Pathway: Biotin metabolism - Streptomyces sp. N50
KEGG pathway strk00780
Organism: Streptomyces sp. N50 (Prokaryotes > Bacteria > Actinomycetota > Streptomyces)
Derived from the reference map by orthology, which does not show that the pathway is active here.
Only part of this genome's gene assignments is listed here.
Class: Metabolism > Metabolism of cofactors and vitamins

## Reactions
- Malonyl-[acp] methyl ester => 3-Ketoglutaryl-[acp] methyl ester. Malonyl-[acp] methyl ester + Malonyl-[acyl-carrier protein] <=> 3-Ketoglutaryl-[acp] methyl ester + CO2 + Acyl-carrier protein (R10115, EC 2.3.1.179). Catalysed by 3-oxoacyl-[acyl-carrier-protein] synthase II: R2B38_11635, R2B38_28555.
- Glutaryl-[acp] methyl ester => 3-Ketopimeloyl-[acp] methyl ester. Glutaryl-[acp] methyl ester + Malonyl-[acyl-carrier protein] <=> 3-Ketopimeloyl-[acp] methyl ester + CO2 + Acyl-carrier protein (R10119, EC 2.3.1.179). Catalysed by 3-oxoacyl-[acyl-carrier-protein] synthase II: R2B38_11635, R2B38_28555.
- 7,8-Diaminononanoate => Dethiobiotin. ATP + 7,8-Diaminononanoate + CO2 <=> ADP + Orthophosphate + Dethiobiotin (R03182, EC 6.3.3.3). Catalysed by dethiobiotin synthetase: bioD (R2B38_03670).
- Dethiobiotin => Biotin. Dethiobiotin + Sulfur donor + 2 S-Adenosyl-L-methionine + 2 e- + 2 H+ <=> Biotin + 2 L-Methionine + 2 5'-Deoxyadenosine (R01078, EC 2.8.1.6). Catalysed by biotin synthase: bioB (R2B38_03660).
- 8-Amino-7-(carboxyamino)nonanoate => Dethiobiotin. 8-Amino-7-(carboxyamino)nonanoate + ATP <=> Dethiobiotin + ADP + Orthophosphate (R12934, EC 6.3.3.3). Catalysed by dethiobiotin synthetase: bioD.
